Skeletal Muscle ['T1(81439)'] (ACabbia/tissueModels-distance): Drug metabolism
Organism: an organism or community that the file does not name
28 reactions and 14 genes.
The model file names no subsystems; reactions are grouped by the subsystem or pathway that their identifiers have in BiGG, VMH, KEGG or MetaCyc, so a group may be only a fragment of its pathway.

1. beta oxidation of 3''-S-hydroxy-pravastatin-CoA to tatranor-CoA derivative in hepatocytes, mitochondria (3HPVSTETCOAhcm)
   3'-S-hydroxy-pravastatin-CoA + 2 coenzyme A(4-) + 2 FAD + 2 H2O + 2 NAD(1-) -> 3'-S-hydroxy-pravastatin-tetranor-CoA + 2 acetyl-CoA(4-) + 2 FADH2(2-) + 2 H+ + 2 NADH(2-) + dioxygen  (mitochondrion)
   Genes: HGNC:4801 and HGNC:4803 and HGNC:92

2. 3HPVSTETCOAitm
   3'-S-hydroxy-pravastatin-tetranor-CoA [mitochondrion] <-> 3'-S-hydroxy-pravastatin-tetranor-CoA [cytoplasm]

3. 3HPVSTEThc
   3'-S-hydroxy-pravastatin-tetranor-CoA + H2O -> 3'-S-hydroxy-pravastatin-tetranor + coenzyme A(4-) + H+  (cytoplasm)

4. exit of 3''-S-hydroxy-pravastatin-tetranor into hepatic vein (3HPVSTETtev)
   3'-S-hydroxy-pravastatin-tetranor [cytoplasm] <-> 3'-S-hydroxy-pravastatin-tetranor [extracellular space]

5. 3HPVSCOAhc
   3'-S-hydroxy-pravastatin + ATP(4-) + coenzyme A(4-) -> 3'-S-hydroxy-pravastatin-CoA + AMP(2-) + diphosphate(3-)  (cytoplasm)

6. 3HPVSCOAitm
   3'-S-hydroxy-pravastatin-CoA [mitochondrion] <-> 3'-S-hydroxy-pravastatin-CoA [cytoplasm]

7. uptake of atorvastatin by enterocytes by MCT1 (ATVACIDMCTtu)
   atorvastatin-acid [extracellular space] + H+ [extracellular space] <-> atorvastatin-acid [cytoplasm] + H+ [cytoplasm]
   Genes: HGNC:10922

8. exit of deoxy-fluvastatin-dinor into hepatic vein for excretion in urine (DEOXFVStev)
   deoxy-fluvastatin-dinor [cytoplasm] <-> deoxy-fluvastatin-dinor [extracellular space]

9. efflux of N-desisopropyl-fluvastatin into bile for excretion into faeces (DESFVSteb)
   ATP(4-) [cytoplasm] + N-desisopropyl-fluvastatin [cytoplasm] + H2O [cytoplasm] -> ADP(3-) [cytoplasm] + N-desisopropyl-fluvastatin [extracellular space] + H+ [cytoplasm] + phosphate [cytoplasm]

10. hydrolysis of lactone to fluvastatin in hepatocytes (FVShc)
   H2O + trans-lactone-fluvastatin -> fluvastatin  (endoplasmic reticulum)

11. oxidation of fluvastatin to N-desisopropyl-fluvastatin in hepatocytes (DESFVShc)
   3 S-adenosyl-L-homocysteine + fluvastatin + 4 H+ + NADPH(4-) + dioxygen -> 3 S-adenosyl-L-methionine + N-desisopropyl-fluvastatin + hydrogen peroxide + NADP(3-)  (endoplasmic reticulum)
   Genes: HGNC:2623

12. DESFVSitr
   N-desisopropyl-fluvastatin [cytoplasm] <-> N-desisopropyl-fluvastatin [endoplasmic reticulum]

13. FVSitr
   fluvastatin [cytoplasm] <-> fluvastatin [endoplasmic reticulum]

14. DEOXFVSitx
   deoxy-fluvastatin-dinor [cytoplasm] <-> deoxy-fluvastatin-dinor [peroxisome]

15. TLACFVSitr
   trans-lactone-fluvastatin [endoplasmic reticulum] <-> trans-lactone-fluvastatin [cytoplasm]

16. exit of trans-lactone-fluvastatin into hepatic vein for excretion in urine (TLACFVStev)
   trans-lactone-fluvastatin [cytoplasm] <-> trans-lactone-fluvastatin [extracellular space]

17. 3''-hydroxy pravastatin exit into portal blood (3HPVStep)
   3'-S-hydroxy-pravastatin [cytoplasm] <-> 3'-S-hydroxy-pravastatin [extracellular space]

18. uptake of 3''-hydroxy pravastatin by hepatocytes (3HPVSthc)
   3'-S-hydroxy-pravastatin [extracellular space] + hydrogencarbonate [cytoplasm] <-> 3'-S-hydroxy-pravastatin [cytoplasm] + hydrogencarbonate [extracellular space]
   Genes: HGNC:10959 or HGNC:10962

19. uptake of fluvastatin by enterocytes (FVStu)
   fluvastatin [extracellular space] + hydrogencarbonate [cytoplasm] <-> fluvastatin [cytoplasm] + hydrogencarbonate [extracellular space]
   Genes: HGNC:10962

20. efflux of fluvastatin from enterocytes into portal blood (FVStep)
   fluvastatin [cytoplasm] <-> fluvastatin [extracellular space]

21. FVSitx
   fluvastatin [cytoplasm] <-> fluvastatin [peroxisome]

22. formation of deoxy-fluvastatin-dinor (DEOXFVShc)
   coenzyme A(4-) + fluvastatin + 3 H2O + 3 NAD(1-) -> acetyl-CoA(4-) + deoxy-fluvastatin-dinor + hydrogen peroxide + 3 H+ + 3 NADH(2-) + dioxygen  (peroxisome)
   Genes: HGNC:119 and HGNC:3247 and HGNC:5213 and HGNC:82

23. beta-glucuronidase of cerivastatin-M1-glucuronide to M1 form (CRVSM1hr)
   cerivastatin-M1-glucuronide + H2O -> cerivastatin-M1 + D-glucuronate  (endoplasmic reticulum)
   Genes: HGNC:4696

24. glucuronidation of cerivastatin-M1 (CVM1GLUChc)
   cerivastatin-M1 + UDP-alpha-D-glucuronate(3-) -> cerivastatin-M1-glucuronide + H+ + UDP(3-)  (endoplasmic reticulum)
   Genes: HGNC:12530 or HGNC:12535

25. beta-glucuronidase of cerivastatin-M23-glucuronide to M23 form (CRVSM23hr)
   cerivastatin-M23-glucuronide + H2O -> cerivastatin-M23 + D-glucuronate  (endoplasmic reticulum)
   Genes: HGNC:4696

26. glucuronidation of cerivastatin-M23 (CVM23GLUChc)
   cerivastatin-M23 + UDP-alpha-D-glucuronate(3-) -> cerivastatin-M23-glucuronide + H+ + UDP(3-)  (endoplasmic reticulum)
   Genes: HGNC:12530 or HGNC:12535

27. beta-glucuronidation of simvastatin-acyl-glucuronide to simvastatin dihydroxy acid form (SMVACIDhep)
   H2O + simvastatin-acyl-glucuronide -> D-glucuronate + H+ + simvastatin dihydroxy acid form  (endoplasmic reticulum)
   Genes: HGNC:4696

28. glucuronidation of the open acid form of simvastatin (SMVGLUChep)
   simvastatin dihydroxy acid form + UDP-alpha-D-glucuronate(3-) -> simvastatin-acyl-glucuronide + UDP(3-)  (endoplasmic reticulum)
   Genes: HGNC:12530 or HGNC:12535